Cardiolipin Biosynthesis CL(16:0/i-16:0/18:0/i-20:0) (SMP0437696)

Organism: Homo sapiens
Category: Metabolite Pathway / Metabolic

Description:
Cardiolipin (CL) is an important component of the inner mitochondrial membrane where it constitutes about 20% of the total lipid composition. It is essential for the optimal function of numerous enzymes that are involved in mitochondrial energy metabolism (Wikipedia). Cardiolipin biosynthesis occurs mainly in the mitochondria, but there also exists an alternative synthesis route for CDP-diacylglycerol that takes place in the endoplasmic reticulum. This second route may supplement this pathway. All membrane-localized enzymes are coloured dark green in the image. First, dihydroxyacetone phosphate (or glycerone phosphate) from glycolysis is used by the cytosolic enzyme glycerol-3-phosphate dehydrogenase [NAD(+)] to synthesize sn-glycerol 3-phosphate. Second, the mitochondrial outer membrane enzyme glycerol-3-phosphate acyltransferase esterifies an acyl-group to the sn-1 position of sn-glycerol 3-phosphate to form 1-acyl-sn-glycerol 3-phosphate (lysophosphatidic acid or LPA). Third, the enzyme 1-acyl-sn-glycerol-3-phosphate acyltransferase converts LPA into phosphatidic acid (PA or 1,2-diacyl-sn-glycerol 3-phosphate) by esterifying an acyl-group to the sn-2 position of the glycerol backbone. PA is then transferred to the inner mitochondrial membrane to continue cardiolipin synthesis. Fourth, magnesium-dependent phosphatidate cytidylyltransferase catalyzes the conversion of PA into CDP-diacylglycerol. Fifth, CDP-diacylglycerol--glycerol-3-phosphate 3-phosphatidyltransferase synthesizes phosphatidylglycerophosphate (PGP). Sixth, phosphatidylglycerophosphatase and protein-tyrosine phosphatase dephosphorylates PGP to form phosphatidylglycerol (PG). Last, cardiolipin synthase catalyzes the synthesis of cardiolipin by transferring a phosphatidyl group from a second CDP-diacylglycerol to PG. It requires a divalent metal cation cofactor.

Reactions among these elements:
1. Dihydroxyacetone phosphate + NADH => Glycerol 3-phosphate + NAD; enzyme: Glycerol-3-phosphate dehydrogenase [NAD(+)], cytoplasmic (GPD1)

Proteins:
Glycerol-3-phosphate dehydrogenase [NAD(+)], cytoplasmic (GPD1, P21695); 1-Acyl-sn-glycerol-3-phosphate acyltransferase epsilon (AGPAT5, Q9NUQ2); Phosphatidate cytidylyltransferase 2 (CDS2, O95674); CDP-diacylglycerol--glycerol-3-phosphate 3-phosphatidyltransferase, mitochondrial (PGS1, Q32NB8); Phosphatidylglycerophosphatase and protein-tyrosine phosphatase 1 (PTPMT1, Q8WUK0); Cardiolipin synthase (CRLS1, Q9UJA2); Glycerol-3-phosphate acyltransferase

Genes in the diagram:
GPAM

Metabolites:
Coenzyme A; Cytidine monophosphate; Cytidine triphosphate; Dihydroxyacetone phosphate; Glycerol 3-phosphate; Hydrogen Ion; Isohexadecanoyl-CoA; LysoPA(16:0/0:0); NAD; NADH; PG(16:0/16:0); Phosphate; Pyrophosphate; Water

References:
PMID 16678169, PMID 21173190, PMID 22409430, PMID 18238778, PMID 16460752, PMID 24549054, PMID 7772607, PMID 14702039, PMID 17974005